Terpenoid backbone biosynthesis in Oscillibacter sp. CAG:155
Subsystem of 1262910.0 (lanl/friendlyNets), a genome-scale metabolic model of Oscillibacter sp. CAG:155. It holds 14 reactions and 8 genes.
The model file names no subsystems; reactions are grouped by the subsystem or pathway that their identifiers have in BiGG, VMH, KEGG or MetaCyc, so a group may be only a fragment of its pathway.

1. 1-Deoxy-D-xylulose-5-phosphate isomeroreductase, EC 1.1.1.267
   2-C-methyl-D-erythritol4-phosphate + NADP ⇌ 1-deoxy-D-xylulose5-phosphate + NADPH + H+  (cytosol)
   Genes: CDC69053.1

2. CTP: 2-C-Methyl-D-erythritol 4-phosphate cytidylyltransferase, EC 2.7.7.60
   CTP + 2-C-methyl-D-erythritol4-phosphate → PPi + 4--cytidine5-diphospho-2-C-methyl-D-erythritol  (cytosol)
   Genes: CDC74042.1

3. ATP:4-(Cytidine 5'-diphospho)-2-C-methyl-D-erythritol 2-phosphotransferase, EC 2.7.1.148
   4--cytidine5-diphospho-2-C-methyl-D-erythritol + ATP → ADP + H+ + 2-phospho-4--cytidine5-diphospho-2-C-methyl-D-erythritol  (cytosol)
   Genes: CDC71869.1

4. 2-Phospho-4-(cytidine 5'-diphospho)-2-C-methyl-D-erythritol CMP-lyase (cyclizing), EC 4.6.1.12
   2-phospho-4--cytidine5-diphospho-2-C-methyl-D-erythritol ⇌ 2-C-methyl-D-erythritol2-4-cyclodiphosphate + CMP  (cytosol)
   Genes: CDC74044.1

5. (E)-4-hydroxy-3-methylbut-2-en-1-yl-diphosphate:oxidized ferredoxinoxidoreductase (hydrating), EC 1.17.7.1
   2 H+ + 2-C-methyl-D-erythritol2-4-cyclodiphosphate + 2 Reducedferredoxin → H2O + 1-Hydroxy-2-methyl-2-butenyl 4-diphosphate + 2 Oxidizedferredoxin  (cytosol)

6. 1-hydroxy-2-methyl-2-(E)-butenyl 4-diphosphate reductase (dmpp), EC 1.17.1.2
   1-Hydroxy-2-methyl-2-butenyl 4-diphosphate + NADH + H+ → H2O + NAD + DMAPP  (cytosol)
   Genes: CDC74039.1

7. Isopentenyl-diphosphate delta3-delta2-isomerase, EC 5.3.3.2
   Isopentenyldiphosphate ⇌ DMAPP  (cytosol)
   Genes: CDC70541.1

8. Dimethylallyl-diphosphate:isopentenyl-diphosphate, EC 2.5.1.1
   Isopentenyldiphosphate + DMAPP → PPi + H+ + Geranyldiphosphate  (cytosol)

9. Geranyl-diphosphate:isopentenyl-diphosphate geranyltrans-transferase, EC 2.5.1.10
   Geranyldiphosphate + Isopentenyldiphosphate → PPi + H+ + Farnesyldiphosphate  (cytosol)
   Genes: CDC70877.1

10. (2E,6E)-farnesyl-diphosphate:isopentenyl-diphosphate farnesyltranstransferase (adding 4 isopentenyl units), EC 2.5.1.30
   4 Isopentenyldiphosphate + Farnesyldiphosphate → 4 PPi + 4 H+ + all-trans-Heptaprenyl diphosphate  (cytosol)
   Genes: CDC72124.1

11. isopentenyl-diphosphate:NAD(P)+ oxidoreductase, EC 1.17.1.2
   NADPH + H+ + 1-Hydroxy-2-methyl-2-butenyl 4-diphosphate → H2O + NADP + Isopentenyldiphosphate  (cytosol)
   Genes: CDC74039.1

12. (2E,6E)-farnesyl-diphosphate:isopentenyl-diphosphate cistransferase (adding 8 isopentenyl units), EC 2.5.1.31
   7 Isopentenyldiphosphate + trans,trans,cis-Geranylgeranyl diphosphate → 7 PPi + 7 H+ + Bactoprenyl diphosphate  (cytosol)

13. S-Adenosyl-L-methionine:protein-C-terminal-S-farnesyl-L-cysteine O-methyltransferase, EC 2.1.1.100
   Protein C-terminal S-farnesyl-L-cysteine methyl ester + S-Adenosyl-homocysteine → Protein C-terminal S-farnesyl-L-cysteine + S-Adenosyl-L-methionine  (cytosol)

14. prenylcycteine methylesterase, EC 3.1.1.-
   H+ + Methanol + Protein C-terminal S-farnesyl-L-cysteine → H2O + Protein C-terminal S-farnesyl-L-cysteine methyl ester  (cytosol)